One subsystem of AGORA2 Propionibacterium acidifaciens DSM 21887, a genome-scale metabolic model of Propionibacterium acidifaciens DSM 21887, version 2.01: 8 reactions and 6 genes.
Reactions are grouped by the subsystem they have in other AGORA2 strains.

- N,N-diacetylchitobiose + H2O ⇌ 2 N-acetyl-D-glucosamine in the cytoplasm. Hexosaminidase (EC 3.2.1.52), encoded by K336_RS14100.
- D-Fructose 6-phosphate + L-glutamine → D-Glucosamine 6-phosphate + L-glutamate in the cytoplasm. Glutamine-Fructose-6-Phosphate Transaminase (EC 2.6.1.16), encoded by K336_RS0101970.
- N-Acetyl-D-glucosamine 1-phosphate + H+ + UTP → Diphosphate + UDP-N-acetyl-alpha-D-glucosamine(2-) in the cytoplasm. UDP-N-Acetylglucosamine Diphosphorylase (EC 2.7.7.23), encoded by K336_RS0108690 and K336_RS0108690.
- UDP-N-acetyl-alpha-D-glucosamine(2-) ⇌ UDP-N-acetyl-D-mannosamine in the cytoplasm. UDP-N-acetylglucosamine 2-epimerase (EC 5.1.3.14), no gene assigned.
- UDP-N-acetyl-D-mannosamine + Undecaprenyl diphospho N-acetyl-glucosamine ⇌ N-Acetyl-beta-D-mannosaminyl-1,4-N-acetyl-D- glucosaminyldiphosphoundecaprenol + H+ + UDP in the cytoplasm. beta-1,4-N-acetylmannosaminyltransferase (EC 2.4.1.187), no gene assigned.
- UDP-N-acetyl-alpha-D-glucosamine(2-) ⇌ UDP-N-acetyl-D-galactosamine(2-) in the cytoplasm. UDP-N-Acetylglucosamine 4-Epimerase (EC 5.1.3.7), encoded by K336_RS0110610.
- Phosphoenolpyruvate + UDP-N-acetyl-alpha-D-glucosamine(2-) ⇌ phosphate + UDP-N-acetyl-3-O-(1-carboxyvinyl)-D-glucosamine in the cytoplasm. UDP-N-acetylglucosamine 1-carboxyvinyltransferase (EC 2.5.1.7), encoded by K336_RS0100850.
- UDP-D-galactose(2-) → UDP-D-galacto-1,4-furanose in the cytoplasm. UDPgalactopyranose mutase (EC 5.4.99.9), encoded by K336_RS0104475.

Genes: K336_RS14100, K336_RS0101970, K336_RS0110610, K336_RS0100850, K336_RS0108690, K336_RS0104475

Subsystem: Aminosugar metabolism